Amino acids and related molecules in Bacillus testis SIT10
Subsystem of EMBL GEMs Bacillus testis SIT10, a genome-scale metabolic model of Bacillus testis SIT10. It holds 24 reactions and 20 genes.
The model file names no subsystems; reactions are grouped by the subsystem or pathway that their identifiers have in BiGG, VMH, KEGG or MetaCyc, so a group may be only a fragment of its pathway.

1. Tetrahydrodipicolinate acetyltransferase, EC 2.3.1.-, 2.3.1.89
   Acetyl-CoA + H2O + 2,3,4,5-Tetrahydrodipicolinate → CoA + N Acetyl L 2 amino 6 oxopimelate  (cytosol)
   Genes: WP_050614620.1

2. Acetyl L L diaminopimelate aminotransferase
   L-Glutamate + N Acetyl L 2 amino 6 oxopimelate → 2-Oxoglutarate + N6 Acetyl LL 2 6 diaminopimelate  (cytosol)
   Genes: WP_050614598.1

3. N6 acetyl LL 2 6 diaminoheptanedioate amidohydrolase
   H2O + N6 Acetyl LL 2 6 diaminopimelate ⇌ LL-2,6-Diaminoheptanedioate + Acetate  (cytosol)
   Genes: WP_050614621.1

4. Ornithine transaminase, EC 2.6.1.13
   2-Oxoglutarate + L Ornithine → L-Glutamate + L-Glutamate 5-semialdehyde  (cytosol)
   Genes: WP_050613471.1

5. Histidinol phosphate transaminase, EC 2.6.1.9
   L-Glutamate + 3-(Imidazol-4-yl)-2-oxopropyl phosphate → 2-Oxoglutarate + H+ + L-Histidinol phosphate  (cytosol)
   Genes: WP_050615425.1 or WP_050616401.1

6. Ornithine transacetylase, EC 2.3.1.35
   N2-Acetyl-L-ornithine + L-Glutamate ⇌ N-Acetyl-L-glutamate + L Ornithine  (cytosol)
   Genes: WP_050614296.1

7. Ornithine carbamoyltransferase, EC 2.1.3.3
   Carbamoyl phosphate + L Ornithine ⇌ L-Citrulline + H+ + Phosphate  (cytosol)
   Genes: WP_050614301.1

8. Arginase, EC 3.5.3.1
   L-Arginine + H2O → Urea + L Ornithine  (cytosol)
   Genes: WP_050613684.1

9. D alanyl aminopeptidase, EC 3.4.13.22
   D-Alanyl-D-alanine + H2O → 2 D-Alanine  (extracellular space)
   Genes: WP_050614518.1

10. Dihydroxy acid dehydratase  2 3 dihydroxy 3 methylpentanoate
   (R)-2,3-Dihydroxy-3-methylpentanoate → H2O + R 2 Oxo 3 methylpentanoate  (cytosol)
   Genes: WP_082195449.1

11. Isoleucine dehydrogenase, EC 1.4.1.20, 1.4.1.9
   H2O + L-Isoleucine + NAD+ ⇌ H+ + NADH + Ammonium + R 2 Oxo 3 methylpentanoate  (cytosol)
   Genes: WP_050615700.1

12. 3 hydroxyisobutyrate dehydrogenase
   NAD+ + 3-Hydroxy-2-methylpropanoate → H+ + NADH + 2R 2 Methyl 3 oxopropanoate  (cytosol)

13. Imidazole glycerol 3 phosphate synthase, EC 2.4.2.-, 4.1.3.-, 4.3.2.
   L-Glutamine + 5-[(5-phospho-1-deoxyribulos-1-ylamino)methylideneamino]-1-(5-phosphoribosyl)imidazole-4-carboxamide → 5-Amino-1-(5-Phospho-D-ribosyl)imidazole-4-carboxamide + D-erythro-1-(Imidazol-4-yl)glycerol 3-phosphate + L-Glutamate + 2 H+  (cytosol)
   Genes: WP_050616399.1

14. Imidazoleglycerol phosphate dehydratase, EC 4.2.1.19
   D-erythro-1-(Imidazol-4-yl)glycerol 3-phosphate + H+ → H2O + 3-(Imidazol-4-yl)-2-oxopropyl phosphate  (cytosol)
   Genes: WP_050616402.1

15. Imidazolonepropionase, EC 3.5.2, 3.5.2.7
   H2O + 4-Imidazolone-5-propanoate → N-Formimidoyl-L-glutamate  (cytosol)
   Genes: WP_050616475.1

16. Methylmalonate semialdehyde dehydrogenase  acylating
   CoA + NAD+ + S Methylmalonate semialdehyde → CO2 + NADH + Propanoyl-CoA  (cytosol)
   Genes: WP_050615053.1

17. Phosphoribosyl AMP cyclohydrolase, EC 3.5.4.19
   H+ + H2O + 1-(5-Phosphoribosyl)-AMP → 1-(5-Phosphoribosyl)-5-[(5-phosphoribosylamino)methylideneamino]imidazole-4-carboxamide  (cytosol)
   Genes: WP_050616398.1

18. 5 deoxyribos 5 ylhomocysteinase, EC 4.4.1.21
   H2O + S-Ribosyl-L-homocysteine → L-Homocysteine + D-Ribose  (cytosol)

19. O succinylhomoserine lyase  methanethiol, EC 4.2.99.9
   O-Succinyl-L-homoserine + Methanethiol → H+ + L-Methionine + Succinate  (cytosol)

20. L methionine R oxide  H2O2
   Hydrogen peroxide + L-Methionine → H2O + L methionine R oxide  (cytosol)
   Genes: WP_050615307.1

21. L methionine R oxide reductase  trdrd
   Reduced thioredoxin + L methionine R oxide → H2O + L-Methionine + Oxidized thioredoxin  (cytosol)
   Genes: WP_050615307.1

22. L methionine S oxide reductase  H2O2
   Hydrogen peroxide + L-Methionine → H2O + L Methionine S oxide  (cytosol)
   Genes: WP_050615308.1

23. L methionine S oxide reductase  trdrd, EC 1.8.4.13, 1.8.4.14
   Reduced thioredoxin + L Methionine S oxide → H2O + L-Methionine + Oxidized thioredoxin  (cytosol)
   Genes: WP_050615308.1

24. Tryptophanase  L cysteine, EC 4.4.1.1, 4.4.1.28, 4.4.1.8
   L-Cysteine + H2O → H+ + Hydrogen sulfide + Ammonium + Pyruvate  (cytosol)
   Genes: WP_050615270.1

Genes: WP_050614621.1, WP_050614620.1, WP_050614598.1, WP_050613684.1, WP_050614518.1, WP_082195449.1, WP_050615425.1, WP_050616401.1, WP_050616399.1, WP_050616402.1, WP_050615700.1, WP_050616475.1, WP_050615307.1, WP_050615308.1, WP_050615053.1, WP_050614301.1, WP_050613471.1, WP_050614296.1, WP_050616398.1, WP_050615270.1